De Novo Triacylglycerol Biosynthesis TG(20:5(5Z,8Z,11Z,14Z,17Z)/18:0/22:5(7Z,10Z,13Z,16Z,19Z)) (SMP0158139)

Organism: Bos taurus
Category: Metabolite Pathway / Metabolic
Propagated by homology from SMP0026021

Summary
A triglyceride (TG, triacylglycerol, TAG, or triacylglyceride) is an ester derived from glycerol and three fatty acids. Triglycerides are the main constituents of body fat in humans and other animals, as well as vegetable fat. They are also present in the blood to enable the bidirectional transference of adipose fat and blood glucose from the liver, and are a major component of human skin oils. (Wikipedia) De novo biosynthesis of triglycerides is also known as the phosphatidic acid pathway, and it is mainly associated with the liver and adipose tissue. All membrane-localized enzymes are coloured dark green in the image. First, dihydroxyacetone phosphate (or glycerone phosphate) from glycolysis is used by the cytosolic enzyme glycerol-3-phosphate dehydrogenase [NAD(+)] to synthesize sn-glycerol 3-phosphate. Second, the mitochondrial outer membrane enzyme glycerol-3-phosphate acyltransferase esterifies an acyl-group to the sn-1 position of sn-glycerol 3-phosphate to form 1-acyl-sn-glycerol 3-phosphate (lysophosphatidic acid or LPA). The next three steps are localized to the endoplasmic reticulum membrane. The enzyme 1-acyl-sn-glycerol-3-phosphate acyltransferase converts LPA into phosphatidic acid (1,2-diacyl-sn-glycerol 3-phosphate) by esterifying an acyl-group to the sn-2 position of the glycerol backbone. Next, magnesium-dependent phosphatidate phosphatase catalyzes the conversion of phosphatidic acid into diacylglycerol. Last, the enzyme diacylglycerol O-acyltransferase synthesizes triacylglycerol from diacylglycerol and a fatty acyl-CoA.

Proteins
Glycerol-3-phosphate dehydrogenase [NAD(+)], cytoplasmic (GPD1, Q5EA88)

Metabolites
Clupanodonoyl-CoA; Coenzyme A; DG(20:5(5Z,8Z,11Z,14Z,17Z)/18:0/0:0); Dihydroxyacetone phosphate; Eicosapentaenoyl-CoA; Glycerol 3-phosphate; Hydrogen Ion; LysoPA(20:5(5Z,8Z,11Z,14Z,17Z)/0:0); NAD; NADH; PA(20:5(5Z,8Z,11Z,14Z,17Z)/18:0); Phosphate; Stearoyl-CoA; TG(20:5(5Z,8Z,11Z,14Z,17Z)/18:0/22:5(7Z,10Z,13Z,16Z,19Z)); Water

Reactions among these elements
1. Dihydroxyacetone phosphate + NADH => Glycerol 3-phosphate + NAD; catalysed by Glycerol-3-phosphate dehydrogenase [NAD(+)], cytoplasmic (GPD1)
2. Eicosapentaenoyl-CoA + Glycerol 3-phosphate => Coenzyme A + LysoPA(20:5(5Z,8Z,11Z,14Z,17Z)/0:0); catalysed by Glycerol-3-phosphate acyltransferase (GNPAT)
3. LysoPA(20:5(5Z,8Z,11Z,14Z,17Z)/0:0) + Stearoyl-CoA => Coenzyme A + PA(20:5(5Z,8Z,11Z,14Z,17Z)/18:0); catalysed by 1-Acyl-sn-glycerol-3-phosphate acyltransferase
4. PA(20:5(5Z,8Z,11Z,14Z,17Z)/18:0) + Water => DG(20:5(5Z,8Z,11Z,14Z,17Z)/18:0/0:0) + Phosphate; catalysed by Phosphatidate phosphatase
5. DG(20:5(5Z,8Z,11Z,14Z,17Z)/18:0/0:0) + Clupanodonoyl-CoA => TG(20:5(5Z,8Z,11Z,14Z,17Z)/18:0/22:5(7Z,10Z,13Z,16Z,19Z)) + Coenzyme A; catalysed by Diacylglycerol O-acyltransferase

References
PMID 16305752, PMID 16276094, PMID 11860120, PMID 19393038, PMID 11827942, PMID 12077321